AGORA 1.03 Methyloversatilis universalis FAM5: Lysine metabolism
Organism: Methyloversatilis universalis FAM5
8 reactions and 8 genes.

- N2-Acetyl-L-aminoadipyl-delta-phosphate + NADPH => N2-Acetyl-L-aminoadipate semialdehyde + NADP+ + phosphate in the cytosol. Lysine biosynthesis AAA pathway 2/AcetylCoA to Lysine, encoded by g.3.peg.1429.
- L-2-Amino-6-oxopimelate => H2O + H+ + 2,3,4,5-Tetrahydrodipicolinate in the cytosol. L-2-Amino-6-oxopimelate conversion to 2,3,4,5-Tetrahydrodipicolinate (spontaneous), encoded by unknown gene.
- H2O + Succinyl-CoA + 2,3,4,5-Tetrahydrodipicolinate => CoA + N-Succinyl-2-L-amino-6-oxoheptanedioate in the cytosol. tetrahydrodipicolinate succinylase (EC 2.3.1.117), encoded by ((g.3.peg.70)) or ((g.3.peg.70)).
- 2-Oxoglutarate + N-Succinyl-LL-2,6-diaminoheptanedioate <=> L-glutamate(1-) + N-Succinyl-2-L-amino-6-oxoheptanedioate in the cytosol. succinyldiaminopimelate transaminase (EC 2.6.1.17), encoded by g.3.peg.413.
- H2O + N-Succinyl-LL-2,6-diaminoheptanedioate => LL-2,6-Diaminoheptanedioate + Succinate in the cytosol. succinyl-diaminopimelate desuccinylase (EC 3.5.1.18), encoded by g.3.peg.686.
- LL-2,6-Diaminoheptanedioate <=> meso-2,6-Diaminoheptanedioate in the cytosol. diaminopimelate epimerase (EC 5.1.1.7), encoded by g.3.peg.1693.
- meso-2,6-Diaminoheptanedioate + H+ => CO2 + L-lysinium(1+) in the cytosol. diaminopimelate decarboxylase (EC 4.1.1.20), encoded by g.3.peg.2720 or g.3.peg.6.
- H+ + L-lysinium(1+) => 1,5-Diaminopentane + CO2 in the cytosol. lysine decarboxylase (EC 4.1.1.18), encoded by g.3.peg.1227.